# Metabolic pathways - Opitutaceae bacterium TAV5 (part 2 of 6)
KEGG pathway obt01100
Organism: Opitutaceae bacterium TAV5 (Prokaryotes > Bacteria > Verrucomicrobiota > unclassified Opitutaceae)
Genes are placed on KEGG's reference pathway by orthology. The organism may not use every step.

PreQ1 biosynthesis, GTP => 7-Aminomethyl-7-deazaguanine (module M00988, complete in this genome)
5. 7,8-Dihydroneopterin 3'-triphosphate <=> 6-Carboxy-5,6,7,8-tetrahydropterin. 7,8-Dihydroneopterin 3'-triphosphate + H2O <=> 6-Carboxy-5,6,7,8-tetrahydropterin + Acetaldehyde + Triphosphate (R09959, EC 4.1.2.50). Catalysed by 6-pyruvoyltetrahydropterin/6-carboxytetrahydropterin synthase: OPIT5_27485.
6. 6-Carboxy-5,6,7,8-tetrahydropterin <=> 7-Carboxy-7-carbaguanine. 6-Carboxy-5,6,7,8-tetrahydropterin <=> 7-Carboxy-7-carbaguanine + Ammonia (R10002, EC 4.3.99.3). Catalysed by 7-carboxy-7-deazaguanine synthase: OPIT5_27490.
7. 7-Carboxy-7-carbaguanine <=> 7-Cyano-7-carbaguanine. 2 ATP + Ammonia + 7-Carboxy-7-carbaguanine <=> 2 AMP + 2 Diphosphate + 7-Cyano-7-carbaguanine (R09978, EC 6.3.4.20). Catalysed by 7-cyano-7-deazaguanine synthase: OPIT5_27480.
8. 7-Cyano-7-carbaguanine <=> 7-Aminomethyl-7-carbaguanine. 7-Aminomethyl-7-carbaguanine + 2 NADP+ <=> 7-Cyano-7-carbaguanine + 2 NADPH + 2 H+ (R07605, EC 1.7.1.13). Catalysed by 7-cyano-7-deazaguanine reductase: OPIT5_27500.

Tryptophan biosynthesis, chorismate => tryptophan (module M00023, complete in this genome)
1. Chorismate <=> Anthranilate. Chorismate + Ammonia <=> Anthranilate + Pyruvate + H2O (R00985, EC 4.1.3.27). Catalysed by anthranilate synthase component I: OPIT5_20520; anthranilate synthase component II: OPIT5_16320. Alternatively: Chorismate + L-Glutamine <=> Anthranilate + Pyruvate + L-Glutamate (R00986, EC 4.1.3.27). Catalysed by anthranilate synthase component I: OPIT5_20520; anthranilate synthase component II: OPIT5_16320.
2. Anthranilate <=> N-(5-Phospho-D-ribosyl)anthranilate. N-(5-Phospho-D-ribosyl)anthranilate + Diphosphate <=> Anthranilate + 5-Phospho-alpha-D-ribose 1-diphosphate (R01073, EC 2.4.2.18). Catalysed by anthranilate phosphoribosyltransferase: OPIT5_28340.
3. N-(5-Phospho-D-ribosyl)anthranilate <=> 1-(2-Carboxyphenylamino)-1-deoxy-D-ribulose 5-phosphate (R03509, EC 5.3.1.24). Catalysed by phosphoribosylanthranilate isomerase: OPIT5_04495.
4. 1-(2-Carboxyphenylamino)-1-deoxy-D-ribulose 5-phosphate <=> Indoleglycerol phosphate. 1-(2-Carboxyphenylamino)-1-deoxy-D-ribulose 5-phosphate <=> Indoleglycerol phosphate + CO2 + H2O (R03508, EC 4.1.1.48). Catalysed by indole-3-glycerol phosphate synthase: OPIT5_16470.
5. Indoleglycerol phosphate <=> L-Tryptophan. L-Serine + Indoleglycerol phosphate <=> L-Tryptophan + D-Glyceraldehyde 3-phosphate + H2O (R02722, EC 4.2.1.20). Catalysed by tryptophan synthase alpha chain: trpA (OPIT5_27520); tryptophan synthase beta chain: OPIT5_09760, OPIT5_27510.

Ornithine biosynthesis, glutamate => ornithine (module M00028, complete in this genome)
1. L-Glutamate <=> N-Acetyl-L-glutamate. Acetyl-CoA + L-Glutamate <=> CoA + N-Acetyl-L-glutamate (R00259, EC 2.3.1.1). Catalysed by glutamate N-acetyltransferase / amino-acid N-acetyltransferase: OPIT5_04175; amino-acid N-acetyltransferase: OPIT5_17530.
2. N-Acetyl-L-glutamate <=> N-Acetyl-L-glutamate 5-phosphate. ATP + N-Acetyl-L-glutamate <=> ADP + N-Acetyl-L-glutamate 5-phosphate (R02649, EC 2.7.2.8). Catalysed by acetylglutamate kinase: OPIT5_17110.
3. N-Acetyl-L-glutamate 5-phosphate <=> N-Acetyl-L-glutamate 5-semialdehyde. N-Acetyl-L-glutamate 5-semialdehyde + Orthophosphate + NADP+ <=> N-Acetyl-L-glutamate 5-phosphate + NADPH + H+ (R03443, EC 1.2.1.38). Catalysed by N-acetyl-gamma-glutamyl-phosphate reductase: OPIT5_29510.
4. N-Acetyl-L-glutamate 5-semialdehyde <=> N-Acetylornithine. N-Acetylornithine + 2-Oxoglutarate <=> N-Acetyl-L-glutamate 5-semialdehyde + L-Glutamate (R02283, EC 2.6.1.11). Catalysed by acetylornithine/N-succinyldiaminopimelate aminotransferase: OPIT5_17105.
5. N-Acetylornithine <=> L-Ornithine. N-Acetylornithine + L-Glutamate <=> L-Ornithine + N-Acetyl-L-glutamate (R02282, EC 2.3.1.35). Catalysed by glutamate N-acetyltransferase / amino-acid N-acetyltransferase: OPIT5_04175.

Guanine ribonucleotide biosynthesis, IMP => GDP,GTP (module M00050, complete in this genome)
1. IMP <=> Xanthosine 5'-phosphate. IMP + NAD+ + H2O <=> Xanthosine 5'-phosphate + NADH + H+ (R01130, EC 1.1.1.205). Catalysed by IMP dehydrogenase: OPIT5_29135.
2. Xanthosine 5'-phosphate <=> GMP. ATP + Xanthosine 5'-phosphate + Ammonia <=> AMP + Diphosphate + GMP (R01230, EC 6.3.5.2). Catalysed by GMP synthase (glutamine-hydrolysing): guaA (OPIT5_28170). Alternatively: ATP + Xanthosine 5'-phosphate + L-Glutamine + H2O <=> AMP + Diphosphate + GMP + L-Glutamate (R01231, EC 6.3.5.2). Catalysed by GMP synthase (glutamine-hydrolysing): guaA.
3. GMP <=> GDP. ATP + GMP <=> ADP + GDP (R00332, EC 2.7.4.8). Catalysed by guanylate kinase: OPIT5_29495.
4. GDP <=> GTP. ATP + GDP <=> ADP + GTP (R00330, EC 2.7.4.6). Catalysed by nucleoside-diphosphate kinase: OPIT5_30690.

Pyrimidine ribonucleotide biosynthesis, UMP => UDP/UTP,CDP/CTP (module M00052, complete in this genome)
1. UMP <=> UDP. ATP + UMP <=> ADP + UDP (R00158, EC 2.7.4.22). Catalysed by uridylate kinase: pyrH (OPIT5_04120).
2. UDP <=> UTP. ATP + UDP <=> ADP + UTP (R00156, EC 2.7.4.6). Catalysed by nucleoside-diphosphate kinase: OPIT5_30690.
3. UTP <=> CTP. ATP + UTP + Ammonia <=> ADP + Orthophosphate + CTP (R00571, EC 6.3.4.2). Catalysed by CTP synthase: pyrG (OPIT5_09335). Alternatively: ATP + UTP + L-Glutamine + H2O <=> ADP + Orthophosphate + CTP + L-Glutamate (R00573, EC 6.3.4.2). Catalysed by CTP synthase: pyrG.
4. CTP <=> CDP. ATP + CDP <=> ADP + CTP (R00570, EC 2.7.4.6). Catalysed by nucleoside-diphosphate kinase: OPIT5_30690.

NAD biosynthesis, aspartate => quinolinate => NAD (module M00115, complete in this genome)
1. L-Aspartate <=> Iminoaspartate. L-Aspartate + Oxygen <=> Iminoaspartate + Hydrogen peroxide (R00481, EC 1.4.3.16). Catalysed by L-aspartate oxidase: OPIT5_09260.
2. Iminoaspartate <=> Quinolinate. Quinolinate + 2 H2O + Orthophosphate <=> Iminoaspartate + Glycerone phosphate (R04292, EC 2.5.1.72). Catalysed by quinolinate synthase: OPIT5_01070.
3. Quinolinate <=> Nicotinate D-ribonucleotide. Nicotinate D-ribonucleotide + Diphosphate + CO2 <=> Quinolinate + 5-Phospho-alpha-D-ribose 1-diphosphate (R03348, EC 2.4.2.19). Catalysed by nicotinate-nucleotide pyrophosphorylase (carboxylating): OPIT5_05670.
4. Nicotinate D-ribonucleotide <=> Deamino-NAD+. ATP + Nicotinate D-ribonucleotide <=> Diphosphate + Deamino-NAD+ (R03005, EC 2.7.7.18). Catalysed by nicotinate-nucleotide adenylyltransferase: OPIT5_11615.
5. Deamino-NAD+ <=> NAD+. ATP + Deamino-NAD+ + L-Glutamine + H2O <=> AMP + Diphosphate + NAD+ + L-Glutamate (R00257, EC 6.3.5.1). Catalysed by NAD+ synthase (glutamine-hydrolysing): OPIT5_30770.

Pantothenate biosynthesis, valine/L-aspartate => pantothenate (module M00119, complete in this genome)
1. L-Valine <=> 3-Methyl-2-oxobutanoic acid. Reaction R01214 (OPIT5_15855, OPIT5_24180), as in step 5 of module M00019.
2. 3-Methyl-2-oxobutanoic acid <=> 2-Dehydropantoate. 5,10-Methylenetetrahydrofolate + 3-Methyl-2-oxobutanoic acid + H2O <=> Tetrahydrofolate + 2-Dehydropantoate (R01226, EC 2.1.2.11). Catalysed by 3-methyl-2-oxobutanoate hydroxymethyltransferase: OPIT5_05385.
3. 2-Dehydropantoate <=> (R)-Pantoate. (R)-Pantoate + NADP+ <=> 2-Dehydropantoate + NADPH + H+ (R02472, EC 1.1.1.169). Catalysed by 2-dehydropantoate 2-reductase: OPIT5_00650.
4. New starting compound: L-Aspartate <=> beta-Alanine. L-Aspartate <=> beta-Alanine + CO2 (R00489, EC 4.1.1.11). Catalysed by aspartate 1-decarboxylase: OPIT5_30570.
5. (R)-Pantoate + beta-Alanine <=> Pantothenate. ATP + (R)-Pantoate + beta-Alanine <=> AMP + Diphosphate + Pantothenate (R02473, EC 6.3.2.1). Catalysed by pantoate--beta-alanine ligase: OPIT5_09250.

Coenzyme A biosynthesis, pantothenate => CoA (module M00120, complete in this genome)
1. Pantothenate <=> D-4'-Phosphopantothenate. ATP + Pantothenate <=> ADP + D-4'-Phosphopantothenate (R03018, EC 2.7.1.33). Catalysed by type III pantothenate kinase: OPIT5_07195.
2. D-4'-Phosphopantothenate <=> (R)-4'-Phosphopantothenoyl-L-cysteine. CTP + D-4'-Phosphopantothenate + L-Cysteine <=> CMP + Diphosphate + (R)-4'-Phosphopantothenoyl-L-cysteine (R04231, EC 6.3.2.5). Catalysed by phosphopantothenoylcysteine decarboxylase / phosphopantothenate---cysteine ligase: OPIT5_05390.
3. (R)-4'-Phosphopantothenoyl-L-cysteine <=> Pantetheine 4'-phosphate. (R)-4'-Phosphopantothenoyl-L-cysteine <=> Pantetheine 4'-phosphate + CO2 (R03269, EC 4.1.1.36). Catalysed by phosphopantothenoylcysteine decarboxylase / phosphopantothenate---cysteine ligase: OPIT5_05390.
4. Pantetheine 4'-phosphate <=> Dephospho-CoA. ATP + Pantetheine 4'-phosphate <=> Diphosphate + Dephospho-CoA (R03035, EC 2.7.7.3). Catalysed by pantetheine-phosphate adenylyltransferase: OPIT5_28185.
5. Dephospho-CoA <=> CoA. ATP + Dephospho-CoA <=> ADP + CoA (R00130, EC 2.7.1.24). Catalysed by dephospho-CoA kinase: OPIT5_27215.

Assimilatory sulfate reduction, sulfate => H2S (module M00176, complete in this genome)
1. Sulfate <=> Adenylyl sulfate. ATP + Sulfate <=> Diphosphate + Adenylyl sulfate (R00529, EC 2.7.7.4). Catalysed by sulfate adenylyltransferase subunit 1: OPIT5_15530; sulfate adenylyltransferase subunit 2: OPIT5_15525.
2. Adenylyl sulfate <=> 3'-Phosphoadenylyl sulfate. ATP + Adenylyl sulfate <=> ADP + 3'-Phosphoadenylyl sulfate (R00509, EC 2.7.1.25). Catalysed by adenylylsulfate kinase: OPIT5_15520.
3. 3'-Phosphoadenylyl sulfate <=> Sulfite. Thioredoxin + 3'-Phosphoadenylyl sulfate <=> Thioredoxin disulfide + Sulfite + Adenosine 3',5'-bisphosphate (R02021, EC 1.8.4.8). Catalysed by phosphoadenosine phosphosulfate reductase: OPIT5_03930, OPIT5_10670.
4. Sulfite <=> Hydrogen sulfide. Hydrogen sulfide + 3 NADP+ + 3 H2O <=> Sulfite + 3 NADPH + 3 H+ (R00858, EC 1.8.1.2). Catalysed by sulfite reductase (NADPH) flavoprotein alpha-component: OPIT5_16145, OPIT5_22770; sulfite reductase (NADPH) hemoprotein beta-component: OPIT5_13130. Alternatively: Hydrogen sulfide + 6 Oxidized ferredoxin + 3 H2O <=> Sulfite + 6 Reduced ferredoxin + 6 H+ (R00859, EC 1.8.7.1). Catalysed by sulfite reductase (ferredoxin): OPIT5_23210.

Adenine ribonucleotide biosynthesis, IMP => ADP,ATP (module M00049, complete in this genome)
1. IMP <=> N6-(1,2-Dicarboxyethyl)-AMP. GTP + IMP + L-Aspartate <=> GDP + Orthophosphate + N6-(1,2-Dicarboxyethyl)-AMP (R01135, EC 6.3.4.4). Catalysed by adenylosuccinate synthase: OPIT5_04815.
2. N6-(1,2-Dicarboxyethyl)-AMP <=> AMP. N6-(1,2-Dicarboxyethyl)-AMP <=> Fumarate + AMP (R01083, EC 4.3.2.2). Catalysed by adenylosuccinate lyase: OPIT5_05535.
3. AMP <=> ADP. ATP + AMP <=> 2 ADP (R00127, EC 2.7.4.3). Catalysed by adenylate kinase: OPIT5_02320, OPIT5_26355.
4. ADP <=> ATP. ATP + NDP <=> ADP + Nucleoside triphosphate (R00331, EC 2.7.4.6). Catalysed by nucleoside-diphosphate kinase: OPIT5_30690.

CMP-KDO biosynthesis, ribulose-5P => CMP-KDO (module M00063, complete in this genome)
1. D-Ribulose 5-phosphate <=> D-Arabinose 5-phosphate. D-Arabinose 5-phosphate <=> D-Ribulose 5-phosphate (R01530, EC 5.3.1.13). Catalysed by arabinose-5-phosphate isomerase: OPIT5_05260.
2. D-Arabinose 5-phosphate <=> 3-Deoxy-D-manno-octulosonate 8-phosphate. 3-Deoxy-D-manno-octulosonate 8-phosphate + Orthophosphate <=> Phosphoenolpyruvate + D-Arabinose 5-phosphate + H2O (R03254, EC 2.5.1.55). Catalysed by 2-dehydro-3-deoxyphosphooctonate aldolase (KDO 8-P synthase): OPIT5_09340.
3. 3-Deoxy-D-manno-octulosonate 8-phosphate <=> 3-Deoxy-D-manno-octulosonate. 3-Deoxy-D-manno-octulosonate 8-phosphate + H2O <=> 3-Deoxy-D-manno-octulosonate + Orthophosphate (R03350, EC 3.1.3.45). Catalysed by 3-deoxy-D-manno-octulosonate 8-phosphate phosphatase (KDO 8-P phosphatase): OPIT5_28060.
4. 3-Deoxy-D-manno-octulosonate <=> CMP-3-deoxy-D-manno-octulosonate. CTP + 3-Deoxy-D-manno-octulosonate <=> Diphosphate + CMP-3-deoxy-D-manno-octulosonate (R03351, EC 2.7.7.38). Catalysed by 3-deoxy-manno-octulosonate cytidylyltransferase (CMP-KDO synthetase): OPIT5_28800.

Glycine cleavage system (module M00621, complete in this genome)
1. Glycine + Lipoylprotein <=> [Protein]-S8-aminomethyldihydrolipoyllysine + CO2 (R03425, EC 1.4.4.2). Catalysed by glycine cleavage system P protein (glycine dehydrogenase): OPIT5_08555.
2. [Protein]-S8-aminomethyldihydrolipoyllysine + Tetrahydrofolate <=> Dihydrolipoylprotein + 5,10-Methylenetetrahydrofolate + Ammonia (R04125, EC 2.1.2.10). Catalysed by glycine cleavage system T protein (aminomethyltransferase): OPIT5_15980.
3. Dihydrolipoylprotein <=> Lipoylprotein. Dihydrolipoylprotein + NAD+ <=> Lipoylprotein + NADH + H+ (R03815, EC 1.8.1.4). Catalysed by dihydrolipoyl dehydrogenase: OPIT5_03685, OPIT5_18295.
4. From the substrate of step 2: Glycine + Tetrahydrofolate <=> Ammonia + 5,10-Methylenetetrahydrofolate. Glycine + Tetrahydrofolate + NAD+ <=> 5,10-Methylenetetrahydrofolate + Ammonia + CO2 + NADH + H+ (R01221, EC 1.4.1.27). Catalysed by glycine cleavage system P protein (glycine dehydrogenase): OPIT5_08555; dihydrolipoyl dehydrogenase: OPIT5_03685, OPIT5_18295; glycine cleavage system T protein (aminomethyltransferase): OPIT5_15980; glycine cleavage system H protein: OPIT5_15985.

Leucine biosynthesis, 2-oxoisovalerate => 2-oxoisocaproate (module M00432, complete in this genome)
1. 3-Methyl-2-oxobutanoic acid + Acetyl-CoA <=> alpha-Isopropylmalate. alpha-Isopropylmalate + CoA <=> Acetyl-CoA + 3-Methyl-2-oxobutanoic acid + H2O (R01213, EC 2.3.3.13). Catalysed by 2-isopropylmalate synthase: OPIT5_16185, OPIT5_28700.
2. alpha-Isopropylmalate => (2R,3S)-3-Isopropylmalate. alpha-Isopropylmalate <=> 2-Isopropylmaleate + H2O (R03968, EC 4.2.1.33). Catalysed by 3-isopropylmalate/(R)-2-methylmalate dehydratase large subunit: OPIT5_19690; 3-isopropylmalate/(R)-2-methylmalate dehydratase small subunit: OPIT5_19695. Then: (2R,3S)-3-Isopropylmalate <=> 2-Isopropylmaleate + H2O (R04001, EC 4.2.1.33). Catalysed by 3-isopropylmalate/(R)-2-methylmalate dehydratase large subunit: OPIT5_19690; 3-isopropylmalate/(R)-2-methylmalate dehydratase small subunit: OPIT5_19695.
3. (2R,3S)-3-Isopropylmalate <=> 4-Methyl-2-oxopentanoate. (2R,3S)-3-Isopropylmalate + NAD+ <=> (2S)-2-Isopropyl-3-oxosuccinate + NADH + H+ (R04426, EC 1.1.1.85). Catalysed by 3-isopropylmalate dehydrogenase: OPIT5_21475. Then: 4-Methyl-2-oxopentanoate + CO2 <=> (2S)-2-Isopropyl-3-oxosuccinate (R01652). Non-enzymatic.

Fatty acid biosynthesis, initiation (module M00082, complete in this genome)
1. Acetyl-CoA <=> Malonyl-CoA. ATP + Acetyl-CoA + HCO3- <=> ADP + Orthophosphate + Malonyl-CoA (R00742, EC 6.4.1.2). Catalysed by acetyl-CoA carboxylase, biotin carboxylase subunit: OPIT5_10590, OPIT5_14440; acetyl-CoA carboxylase carboxyl transferase subunit alpha: OPIT5_26420; acetyl-CoA carboxylase carboxyl transferase subunit beta: OPIT5_19930; acetyl-CoA carboxylase biotin carboxyl carrier protein: OPIT5_10600.
2. Malonyl-CoA <=> Malonyl-[acyl-carrier protein]. Malonyl-CoA + Acyl-carrier protein <=> CoA + Malonyl-[acyl-carrier protein] (R01626, EC 2.3.1.39). Catalysed by [acyl-carrier-protein] S-malonyltransferase: OPIT5_07850.
3. From the substrate of step 1: Acetyl-CoA <=> Acetyl-[acyl-carrier protein]. Reaction R01624. No gene is listed for this step.
4. Acetyl-[acyl-carrier protein] + Malonyl-[acyl-carrier protein] <=> Acetoacetyl-[acp]. Reaction R04355 (OPIT5_11115, OPIT5_15220, OPIT5_11130, OPIT5_30055, OPIT5_30525), as in step 1 of module M00083.
  Alternative to steps 3-4: Acetyl-CoA + Malonyl-[acyl-carrier protein] <=> Acetoacetyl-[acp]. Acetyl-CoA + Malonyl-[acyl-carrier protein] <=> Acetoacetyl-[acp] + CoA + CO2 (R10707, EC 2.3.1.180). Catalysed by 3-oxoacyl-[acyl-carrier-protein] synthase III: OPIT5_03360, OPIT5_10305.

Pyruvate oxidation, pyruvate => acetyl-CoA (module M00307, complete in this genome)
1. Pyruvate + Thiamin diphosphate => 2-(alpha-Hydroxyethyl)thiamine diphosphate. Pyruvate + Thiamin diphosphate <=> 2-(alpha-Hydroxyethyl)thiamine diphosphate + CO2 (R00014, EC 1.2.4.1, 2.2.1.6). Catalysed by pyruvate dehydrogenase E1 component subunit alpha: OPIT5_03335; pyruvate dehydrogenase E1 component subunit beta: OPIT5_03340; acetolactate synthase I/II/III large subunit: OPIT5_04555, OPIT5_12220, OPIT5_24135; acetolactate synthase I/III small subunit: OPIT5_12215, OPIT5_30880.
2. 2-(alpha-Hydroxyethyl)thiamine diphosphate + Enzyme N6-(lipoyl)lysine <=> [Dihydrolipoyllysine-residue acetyltransferase] S-acetyldihydrolipoyllysine + Thiamin diphosphate (R03270, EC 1.2.4.1). Catalysed by pyruvate dehydrogenase E1 component subunit alpha: OPIT5_03335; pyruvate dehydrogenase E1 component subunit beta: OPIT5_03340.
3. [Dihydrolipoyllysine-residue acetyltransferase] S-acetyldihydrolipoyllysine => Acetyl-CoA + Enzyme N6-(dihydrolipoyl)lysine. Acetyl-CoA + Enzyme N6-(dihydrolipoyl)lysine <=> CoA + [Dihydrolipoyllysine-residue acetyltransferase] S-acetyldihydrolipoyllysine (R02569, EC 2.3.1.12). Catalysed by pyruvate dehydrogenase E2 component (dihydrolipoyllysine-residue acetyltransferase): OPIT5_03345.
  Alternative to steps 1-3: Pyruvate <=> Acetyl-CoA. Pyruvate + CoA + NAD+ <=> Acetyl-CoA + CO2 + NADH + H+ (R00209, EC 1.2.1.104). Catalysed by pyruvate dehydrogenase E1 component subunit alpha: OPIT5_03335; pyruvate dehydrogenase E1 component subunit beta: OPIT5_03340; dihydrolipoyl dehydrogenase: OPIT5_03685, OPIT5_18295; pyruvate dehydrogenase E2 component (dihydrolipoyllysine-residue acetyltransferase): OPIT5_03345. Alternatively: 2 Reduced ferredoxin + Acetyl-CoA + CO2 + 2 H+ <=> 2 Oxidized ferredoxin + Pyruvate + CoA (R01196, EC 1.2.7.1). Catalysed by pyruvate-ferredoxin/flavodoxin oxidoreductase: OPIT5_17455. Alternatively: Pyruvate + CoA + Oxidized flavodoxin <=> Acetyl-CoA + CO2 + Reduced flavodoxin (R10866, EC 1.2.8.1). Catalysed by pyruvate-ferredoxin/flavodoxin oxidoreductase: OPIT5_17455.
4. Enzyme N6-(dihydrolipoyl)lysine <=> Enzyme N6-(lipoyl)lysine. Reaction R07618 (OPIT5_03685, OPIT5_18295), as in step 6 of module M00009.

Lipoic acid biosynthesis, plants and bacteria, octanoyl-ACP => dihydrolipoyl-E2/H (module M00881, complete in this genome)
1. Octanoyl-[acp] <=> [Lipoyl-carrier protein E2]-N6-octanoyl-L-lysine. Octanoyl-[acp] + Lipoyl-carrier protein E2 <=> [Lipoyl-carrier protein E2]-N6-octanoyl-L-lysine + Acyl-carrier protein (R12427, EC 2.3.1.181). Catalysed by lipoyl(octanoyl) transferase: OPIT5_12095.
2. [Lipoyl-carrier protein E2]-N6-octanoyl-L-lysine <=> Enzyme N6-(dihydrolipoyl)lysine. [Lipoyl-carrier protein E2]-N6-octanoyl-L-lysine + [Fe-S] cluster scaffold protein carrying a [4Fe-4S]2+ cluster + 2 S-Adenosyl-L-methionine + 2 Reduced [2Fe-2S] ferredoxin + 8 H+ <=> Enzyme N6-(dihydrolipoyl)lysine + [Fe-S] cluster scaffold protein + 2 Hydrogen sulfide + 4 Fe2+ + 2 L-Methionine + 2 5'-Deoxyadenosine + 2 Oxidized [2Fe-2S] ferredoxin (R12423, EC 2.8.1.8). Catalysed by lipoyl synthase: OPIT5_12110.
3. From the substrate of step 1: Octanoyl-[acp] <=> [Glycine cleavage system H]-N6-octanoyl-L-lysine. Octanoyl-[acp] + Glycine cleavage system H <=> [Glycine cleavage system H]-N6-octanoyl-L-lysine + Acyl-carrier protein (R12428, EC 2.3.1.181). Catalysed by lipoyl(octanoyl) transferase: OPIT5_12095; lipoyl(octanoyl) transferase: OPIT5_03385.
4. [Glycine cleavage system H]-N6-octanoyl-L-lysine <=> Dihydrolipoylprotein. [Glycine cleavage system H]-N6-octanoyl-L-lysine + [Fe-S] cluster scaffold protein carrying a [4Fe-4S]2+ cluster + 2 S-Adenosyl-L-methionine + 2 Reduced [2Fe-2S] ferredoxin + 8 H+ <=> Dihydrolipoylprotein + [Fe-S] cluster scaffold protein + 2 Hydrogen sulfide + 4 Fe2+ + 2 L-Methionine + 2 5'-Deoxyadenosine + 2 Oxidized [2Fe-2S] ferredoxin (R12424, EC 2.8.1.8). Catalysed by lipoyl synthase: OPIT5_12110.

UDP-GlcNAc biosynthesis, prokaryotes, Fru-6P => UDP-GlcNAc (module M00909, complete in this genome)
1. D-Fructose 6-phosphate <=> D-Glucosamine 6-phosphate. L-Glutamine + D-Fructose 6-phosphate <=> L-Glutamate + D-Glucosamine 6-phosphate (R00768, EC 2.6.1.16). Catalysed by glutamine---fructose-6-phosphate transaminase (isomerizing): OPIT5_20515.
2. D-Glucosamine 6-phosphate <=> alpha-D-Glucosamine 1-phosphate. alpha-D-Glucosamine 1-phosphate <=> D-Glucosamine 6-phosphate (R02060, EC 5.4.2.10). Catalysed by phosphoglucosamine mutase: OPIT5_28335.
3. alpha-D-Glucosamine 1-phosphate <=> N-Acetyl-alpha-D-glucosamine 1-phosphate. Acetyl-CoA + alpha-D-Glucosamine 1-phosphate <=> CoA + N-Acetyl-alpha-D-glucosamine 1-phosphate (R05332, EC 2.3.1.157). Catalysed by glucosamine-1-phosphate N-acetyltransferase: OPIT5_16245.
4. N-Acetyl-alpha-D-glucosamine 1-phosphate <=> UDP-N-acetyl-alpha-D-glucosamine. UTP + N-Acetyl-alpha-D-glucosamine 1-phosphate <=> Diphosphate + UDP-N-acetyl-alpha-D-glucosamine (R00416, EC 2.7.7.23). Catalysed by UDP-N-acetylglucosamine/UDP-N-acetylgalactosamine diphosphorylase: OPIT5_01475.

Thiamine salvage pathway, HMP/HET => TMP (module M00899, complete in this genome)
1. 5-(2-Hydroxyethyl)-4-methylthiazole <=> 4-Methyl-5-(2-phosphooxyethyl)thiazole. ATP + 5-(2-Hydroxyethyl)-4-methylthiazole <=> ADP + 4-Methyl-5-(2-phosphooxyethyl)thiazole (R04448, EC 2.7.1.50). Catalysed by hydroxyethylthiazole kinase: OPIT5_22965.
2. New starting compound: 4-Amino-5-hydroxymethyl-2-methylpyrimidine <=> 4-Amino-2-methyl-5-(phosphooxymethyl)pyrimidine. ATP + 4-Amino-5-hydroxymethyl-2-methylpyrimidine <=> ADP + 4-Amino-2-methyl-5-(phosphooxymethyl)pyrimidine (R03471, EC 2.7.1.49). Catalysed by hydroxymethylpyrimidine/phosphomethylpyrimidine kinase: OPIT5_22975.
3. 4-Amino-2-methyl-5-(phosphooxymethyl)pyrimidine <=> 4-Amino-5-hydroxymethyl-2-methylpyrimidine diphosphate. ATP + 4-Amino-2-methyl-5-(phosphooxymethyl)pyrimidine <=> ADP + 4-Amino-5-hydroxymethyl-2-methylpyrimidine diphosphate (R04509, EC 2.7.4.7). Catalysed by hydroxymethylpyrimidine/phosphomethylpyrimidine kinase: OPIT5_22975.
4. 4-Amino-5-hydroxymethyl-2-methylpyrimidine diphosphate + 4-Methyl-5-(2-phosphooxyethyl)thiazole <=> Thiamin monophosphate. 4-Amino-5-hydroxymethyl-2-methylpyrimidine diphosphate + 4-Methyl-5-(2-phosphooxyethyl)thiazole <=> Diphosphate + Thiamin monophosphate (R03223, EC 2.5.1.3). Catalysed by thiamine-phosphate pyrophosphorylase: OPIT5_01385, OPIT5_22970.

Proline biosynthesis, glutamate => proline (module M00015, complete in this genome)
1. L-Glutamate <=> L-Glutamyl 5-phosphate. ATP + L-Glutamate <=> ADP + L-Glutamyl 5-phosphate (R00239, EC 2.7.2.11). Catalysed by glutamate 5-kinase: OPIT5_04130.
2. L-Glutamyl 5-phosphate <=> L-Glutamate 5-semialdehyde. L-Glutamate 5-semialdehyde + Orthophosphate + NADP+ <=> L-Glutamyl 5-phosphate + NADPH + H+ (R03313, EC 1.2.1.41). Catalysed by glutamate-5-semialdehyde dehydrogenase: OPIT5_07635.
3. L-Glutamate 5-semialdehyde <=> (S)-1-Pyrroline-5-carboxylate. L-Glutamate 5-semialdehyde <=> (S)-1-Pyrroline-5-carboxylate + H2O (R03314). Non-enzymatic.
4. (S)-1-Pyrroline-5-carboxylate <=> L-Proline. L-Proline + NADP+ <=> (S)-1-Pyrroline-5-carboxylate + NADPH + H+ (R01251, EC 1.5.1.2). Catalysed by pyrroline-5-carboxylate reductase: OPIT5_21575.

Phosphatidylethanolamine (PE) biosynthesis, PA => PS => PE (module M00093, complete in this genome)
1. Phosphatidate <=> CDP-diacylglycerol. CTP + Phosphatidate <=> Diphosphate + CDP-diacylglycerol (R01799, EC 2.7.7.41). Catalysed by phosphatidate cytidylyltransferase: OPIT5_06810, OPIT5_25160.
2. CDP-diacylglycerol <=> Phosphatidylserine. CDP-diacylglycerol + L-Serine <=> CMP + Phosphatidylserine (R01800, EC 2.7.8.8). Catalysed by CDP-diacylglycerol---serine O-phosphatidyltransferase: OPIT5_10520.
3. Phosphatidylserine <=> Phosphatidylethanolamine. Phosphatidylserine <=> Phosphatidylethanolamine + CO2 (R02055, EC 4.1.1.65). Catalysed by phosphatidylserine decarboxylase: OPIT5_27140.

Arginine biosynthesis, ornithine => arginine (module M00844, complete in this genome)
1. Carbamoyl phosphate + L-Ornithine <=> L-Citrulline. Carbamoyl phosphate + L-Ornithine <=> Orthophosphate + L-Citrulline (R01398, EC 2.1.3.3). Catalysed by ornithine carbamoyltransferase: OPIT5_09755.
2. L-Citrulline + L-Aspartate <=> N-(L-Arginino)succinate. ATP + L-Citrulline + L-Aspartate <=> AMP + Diphosphate + N-(L-Arginino)succinate (R01954, EC 6.3.4.5). Catalysed by argininosuccinate synthase: OPIT5_12160.
3. N-(L-Arginino)succinate <=> L-Arginine + Fumarate. N-(L-Arginino)succinate <=> Fumarate + L-Arginine (R01086, EC 4.3.2.1). Catalysed by argininosuccinate lyase: OPIT5_07030.

Glycogen biosynthesis, glucose-1P => glycogen/starch (module M00854, complete in this genome)
1. D-Glucose 1-phosphate <=> UDP-glucose. Reaction R00289. No gene is listed for this step.
2. UDP-glucose <=> Amylose. Reaction R00292. No gene is listed for this step.
3. From the substrate of step 1: D-Glucose 1-phosphate <=> ADP-glucose. ATP + D-Glucose 1-phosphate <=> Diphosphate + ADP-glucose (R00948, EC 2.7.7.27). Catalysed by glucose-1-phosphate adenylyltransferase: glgC (OPIT5_20510).
4. ADP-glucose <=> Amylose. ADP-glucose + Amylose <=> ADP + Amylose (R02421, EC 2.4.1.21). Catalysed by starch synthase: OPIT5_13955, OPIT5_28355.
5. Amylose <=> Starch (R02110, EC 2.4.1.18). Catalysed by 1,4-alpha-glucan branching enzyme: OPIT5_23655.

Cysteine biosynthesis, serine => cysteine (module M00021, complete in this genome)
1. L-Serine <=> O-Acetyl-L-serine. L-Serine + Acetyl-CoA <=> O-Acetyl-L-serine + CoA (R00586, EC 2.3.1.30). Catalysed by serine O-acetyltransferase: OPIT5_07320.
2. O-Acetyl-L-serine + Hydrogen sulfide <=> L-Cysteine. O-Acetyl-L-serine + Hydrogen sulfide <=> L-Cysteine + Acetate (R00897, EC 2.5.1.47). Catalysed by cysteine synthase: OPIT5_18995, OPIT5_21120, OPIT5_21215, OPIT5_24320, OPIT5_26455.

Phosphate acetyltransferase-acetate kinase pathway, acetyl-CoA => acetate (module M00579, complete in this genome)
1. Acetyl-CoA <=> Acetyl phosphate. Acetyl-CoA + Orthophosphate <=> CoA + Acetyl phosphate (R00230, EC 2.3.1.8). Catalysed by phosphate acetyltransferase: OPIT5_01645; phosphate acetyltransferase: OPIT5_01650; putative phosphotransacetylase: OPIT5_04190.
2. Acetyl phosphate <=> Acetate. ATP + Acetate <=> ADP + Acetyl phosphate (R00315, EC 2.7.2.1). Catalysed by acetate kinase: OPIT5_04205.

CAM (Crassulacean acid metabolism), light (module M00169, complete in this genome)
1. (S)-Malate <=> Pyruvate + CO2. (S)-Malate + NADP+ <=> Pyruvate + CO2 + NADPH + H+ (R00216, EC 1.1.1.40). Catalysed by malate dehydrogenase (oxaloacetate-decarboxylating)(NADP+): OPIT5_12665.
2. Pyruvate <=> Phosphoenolpyruvate. ATP + Pyruvate + Orthophosphate <=> AMP + Phosphoenolpyruvate + Diphosphate (R00206, EC 2.7.9.1). Catalysed by pyruvate, orthophosphate dikinase: OPIT5_26140.

Glycogen degradation, glycogen => glucose-6P (module M00855, complete in this genome)
1. Starch <=> D-Glucose 1-phosphate. Starch + Orthophosphate <=> Amylose + D-Glucose 1-phosphate (R02111, EC 2.4.1.1). Catalysed by glycogen phosphorylase: OPIT5_30440; 4-alpha-glucanotransferase: OPIT5_25515; pullulanase: OPIT5_04625.
2. D-Glucose 1-phosphate <=> D-Glucose 6-phosphate (R08639, EC 5.4.2.2). Catalysed by phosphoglucomutase: OPIT5_26040.

GDP-L-Fuc biosynthesis, GDP-Man => GDP-L-Fuc (module M01016, complete in this genome)
1. GDP-mannose <=> GDP-4-dehydro-6-deoxy-D-mannose. GDP-mannose <=> GDP-4-dehydro-6-deoxy-D-mannose + H2O (R00888, EC 4.2.1.47). Catalysed by GDPmannose 4,6-dehydratase: OPIT5_02185.
2. GDP-4-dehydro-6-deoxy-D-mannose <=> GDP-L-fucose. GDP-L-fucose + NADP+ <=> GDP-4-dehydro-6-deoxy-D-mannose + NADPH + H+ (R05692, EC 1.1.1.271). Catalysed by GDP-L-fucose synthase: OPIT5_02190.

UDP-GlcA/GalA biosynthesis, UDP-Glc => UDP-GlcA => UDP-GalA (module M00999, complete in this genome)
1. UDP-glucose <=> UDP-glucuronate. UDP-glucose + H2O + 2 NAD+ <=> UDP-glucuronate + 2 NADH + 2 H+ (R00286, EC 1.1.1.22). Catalysed by UDPglucose 6-dehydrogenase: OPIT5_05105.
2. UDP-glucuronate <=> UDP-D-galacturonate (R01385, EC 5.1.3.6). Catalysed by UDP-glucuronate 4-epimerase: OPIT5_11640.

Reductive citrate cycle (Arnon-Buchanan cycle) (module M00173, partly present)
1. Acetyl-CoA <=> Pyruvate. Reaction R01196 (OPIT5_17455), as in the alternative to steps 1-3 of module M00307. Alternatively: Reaction R10866 (OPIT5_17455), as in the alternative to steps 1-3 of module M00307.
2. Pyruvate <=> Phosphoenolpyruvate. ATP + Pyruvate + H2O <=> AMP + Phosphoenolpyruvate + Orthophosphate (R00199, EC 2.7.9.2). Catalysed by pyruvate, water dikinase: OPIT5_05325. Alternatively: Reaction R00206 (OPIT5_26140), as in step 2 of module M00169.
3. Phosphoenolpyruvate <=> Oxaloacetate. Orthophosphate + Oxaloacetate <=> H2O + Phosphoenolpyruvate + CO2 (R00345, EC 4.1.1.31). Catalysed by phosphoenolpyruvate carboxylase: OPIT5_23600.
4. Oxaloacetate <=> (S)-Malate. Reaction R00342 (OPIT5_04620), as in step 10 of module M00009.
5. (S)-Malate <=> Fumarate. Reaction R01082 (OPIT5_05280, OPIT5_16035), as in step 9 of module M00009.
6. Fumarate <=> Succinate. Reaction R02164 (sdhA, OPIT5_20385, OPIT5_20395), as in step 8 of module M00009.
7. Succinate <=> Succinyl-CoA. Reaction R00405 (OPIT5_27250, OPIT5_27245), as in step 7 of module M00009.
8. Succinyl-CoA <=> 2-Oxoglutarate. Reaction R01197. No gene is listed for this step.
9. 2-Oxoglutarate <=> Isocitrate. Reaction R00267 (OPIT5_28950), as in step 3 of module M00009.
10. Isocitrate <=> cis-Aconitate. Reaction R01900 (acnA), as in step 2 of module M00009.
11. cis-Aconitate <=> Citrate. Reaction R01325 (acnA), as in step 2 of module M00009.
12. Citrate <=> (3S)-Citryl-CoA. Reaction R01322. No gene is listed for this step.
13. (3S)-Citryl-CoA <=> Oxaloacetate + Acetyl-CoA. Reaction R00354. No gene is listed for this step.

De novo purine biosynthesis, PRPP + glutamine => IMP (module M00048, partly present)
1. 5-Phospho-alpha-D-ribose 1-diphosphate + L-Glutamine <=> 5-Phosphoribosylamine. 5-Phosphoribosylamine + Diphosphate + L-Glutamate <=> L-Glutamine + 5-Phospho-alpha-D-ribose 1-diphosphate + H2O (R01072, EC 2.4.2.14). Catalysed by amidophosphoribosyltransferase: OPIT5_16900.
2. 5-Phosphoribosylamine <=> 5'-Phosphoribosylglycinamide. ATP + 5-Phosphoribosylamine + Glycine <=> ADP + Orthophosphate + 5'-Phosphoribosylglycinamide (R04144, EC 6.3.4.13). Catalysed by phosphoribosylamine---glycine ligase: OPIT5_01710.
3. 5'-Phosphoribosylglycinamide <=> 5'-Phosphoribosyl-N-formylglycinamide. 10-Formyltetrahydrofolate + 5'-Phosphoribosylglycinamide <=> Tetrahydrofolate + 5'-Phosphoribosyl-N-formylglycinamide (R04325, EC 2.1.2.2). Catalysed by phosphoribosylglycinamide formyltransferase 1: OPIT5_09400. Alternatively: Formate + ATP + 5'-Phosphoribosylglycinamide <=> ADP + Orthophosphate + 5'-Phosphoribosyl-N-formylglycinamide (R06974, EC 6.3.1.21). Catalysed by phosphoribosylglycinamide formyltransferase 2: purT (OPIT5_12835).
4. 5'-Phosphoribosyl-N-formylglycinamide <=> 2-(Formamido)-N1-(5'-phosphoribosyl)acetamidine. ATP + 5'-Phosphoribosyl-N-formylglycinamide + L-Glutamine + H2O <=> ADP + Orthophosphate + 2-(Formamido)-N1-(5'-phosphoribosyl)acetamidine + L-Glutamate (R04463, EC 6.3.5.3). Catalysed by phosphoribosylformylglycinamidine synthase: OPIT5_30560.
5. 2-(Formamido)-N1-(5'-phosphoribosyl)acetamidine <=> Aminoimidazole ribotide. ATP + 2-(Formamido)-N1-(5'-phosphoribosyl)acetamidine <=> ADP + Orthophosphate + Aminoimidazole ribotide (R04208, EC 6.3.3.1). Catalysed by phosphoribosylformylglycinamidine cyclo-ligase: OPIT5_07835.
6. Aminoimidazole ribotide <=> 5-Carboxyamino-1-(5-phospho-D-ribosyl)imidazole. Reaction R07404. No gene is listed for this step.
7. 5-Carboxyamino-1-(5-phospho-D-ribosyl)imidazole <=> 1-(5-Phospho-D-ribosyl)-5-amino-4-imidazolecarboxylate (R07405, EC 5.4.99.18). Catalysed by 5-(carboxyamino)imidazole ribonucleotide mutase: OPIT5_08775.
8. 1-(5-Phospho-D-ribosyl)-5-amino-4-imidazolecarboxylate <=> 1-(5'-Phosphoribosyl)-5-amino-4-(N-succinocarboxamide)-imidazole. ATP + 1-(5-Phospho-D-ribosyl)-5-amino-4-imidazolecarboxylate + L-Aspartate <=> ADP + Orthophosphate + 1-(5'-Phosphoribosyl)-5-amino-4-(N-succinocarboxamide)-imidazole (R04591, EC 6.3.2.6). Catalysed by phosphoribosylaminoimidazole-succinocarboxamide synthase: OPIT5_17100.
9. 1-(5'-Phosphoribosyl)-5-amino-4-(N-succinocarboxamide)-imidazole <=> 1-(5'-Phosphoribosyl)-5-amino-4-imidazolecarboxamide. 1-(5'-Phosphoribosyl)-5-amino-4-(N-succinocarboxamide)-imidazole <=> Fumarate + 1-(5'-Phosphoribosyl)-5-amino-4-imidazolecarboxamide (R04559, EC 4.3.2.2). Catalysed by adenylosuccinate lyase: OPIT5_05535.
10. 1-(5'-Phosphoribosyl)-5-amino-4-imidazolecarboxamide <=> 1-(5'-Phosphoribosyl)-5-formamido-4-imidazolecarboxamide. 10-Formyltetrahydrofolate + 1-(5'-Phosphoribosyl)-5-amino-4-imidazolecarboxamide <=> Tetrahydrofolate + 1-(5'-Phosphoribosyl)-5-formamido-4-imidazolecarboxamide (R04560, EC 2.1.2.3). Catalysed by phosphoribosylaminoimidazolecarboxamide formyltransferase / IMP cyclohydrolase: OPIT5_24315.
11. 1-(5'-Phosphoribosyl)-5-formamido-4-imidazolecarboxamide <=> IMP. IMP + H2O <=> 1-(5'-Phosphoribosyl)-5-formamido-4-imidazolecarboxamide (R01127, EC 3.5.4.10). Catalysed by phosphoribosylaminoimidazolecarboxamide formyltransferase / IMP cyclohydrolase: OPIT5_24315.

Tetrahydrofolate biosynthesis, GTP => THF (module M00126, partly present)
1. GTP <=> Formamidopyrimidine nucleoside triphosphate. Reaction R00428 (OPIT5_30505), as in step 1 of module M00988.
